Nitrogen metabolism in Saccharomyces cerevisiae S288C
Subsystem of The Consensus Genome-Scale Metabolic Model of Yeast (hongzhonglu/digital_cell_course), a genome-scale metabolic model of Saccharomyces cerevisiae S288C. It holds 6 reactions and 2 genes.

1. bicarbonate formation (r_1664)
   CO2 + H2O ⇌ bicarbonate + H+  (mitochondrion)

2. bicarbonate formation (r_1665)
   CO2 + H2O ⇌ bicarbonate + H+  (nucleus)

3. bicarbonate formation (r_1667)
   CO2 + H2O ⇌ bicarbonate + H+  (cytoplasm)
   Genes: NCE103

4. bicarbonate formation (r_1668)
   CO2 + H2O ⇌ bicarbonate + H+  (extracellular)

5. nitric oxide, NADH2:oxygen oxidoreductase (r_4254), EC 1.14.12.17
   NADH + 2 oxygen + 2 nitric oxide → H+ + NAD + 2 nitrate  (cytoplasm)
   Genes: YHB1
   Note: added after new annotation (PR #142) | MetaNetX ID curated (PR #220) | KEGG ID curated (PR #220)

6. nitric oxide, NADPH2:oxygen oxidoreductase (r_4255), EC 1.14.12.17
   NADPH + 2 oxygen + 2 nitric oxide → H+ + NADP(+) + 2 nitrate  (cytoplasm)
   Genes: YHB1
   Note: added after new annotation (PR #142)